One subsystem of AGORA2 Acinetobacter baumannii ABNIH16, a genome-scale metabolic model of Acinetobacter baumannii ABNIH16, version 2.01: 3 reactions and 8 genes.

1. Superoxide Dismutase, EC 1.15.1.1
   2 H+ + 2 superoxide => Hydrogen peroxide + O2  (cytosol)
   Genes: ABNIH16_RS37090 or ABNIH16_RS21735
   KEGG R00275; MetaNetX MNXR104498

2. hydrogen peroxide reductase (thioredoxin), EC 1.11.1.7
   Hydrogen peroxide + Reduced thioredoxin => 2 H2O + Oxidized thioredoxin  (cytosol)
   Genes: ABNIH16_RS27885 or ABNIH16_RS39840
   MetaNetX MNXR84323

3. Hydrogen-Peroxide:Hydrogen-Peroxide Oxidoreductase Ec:1.11.1.6
   2 Hydrogen peroxide => 2 H2O + O2  (cytosol)
   Genes: ABNIH16_RS22620 or ABNIH16_RS27785 or ABNIH16_RS27455 or ABNIH16_RS38740
   MetaNetX MNXR1045

Subsystem: ROS detoxification